Cardiolipin Biosynthesis CL(14:0/a-15:0/i-16:0/i-21:0) (SMP0277019)

Organism: Mus musculus
Category: Metabolite Pathway / Metabolic

Summary:
Cardiolipin (CL) is an important component of the inner mitochondrial membrane where it constitutes about 20% of the total lipid composition. It is essential for the optimal function of numerous enzymes that are involved in mitochondrial energy metabolism (Wikipedia). Cardiolipin biosynthesis occurs mainly in the mitochondria, but there also exists an alternative synthesis route for CDP-diacylglycerol that takes place in the endoplasmic reticulum. This second route may supplement this pathway. All membrane-localized enzymes are coloured dark green in the image. First, dihydroxyacetone phosphate (or glycerone phosphate) from glycolysis is used by the cytosolic enzyme glycerol-3-phosphate dehydrogenase [NAD(+)] to synthesize sn-glycerol 3-phosphate. Second, the mitochondrial outer membrane enzyme glycerol-3-phosphate acyltransferase esterifies an acyl-group to the sn-1 position of sn-glycerol 3-phosphate to form 1-acyl-sn-glycerol 3-phosphate (lysophosphatidic acid or LPA). Third, the enzyme 1-acyl-sn-glycerol-3-phosphate acyltransferase converts LPA into phosphatidic acid (PA or 1,2-diacyl-sn-glycerol 3-phosphate) by esterifying an acyl-group to the sn-2 position of the glycerol backbone. PA is then transferred to the inner mitochondrial membrane to continue cardiolipin synthesis. Fourth, magnesium-dependent phosphatidate cytidylyltransferase catalyzes the conversion of PA into CDP-diacylglycerol. Fifth, CDP-diacylglycerol--glycerol-3-phosphate 3-phosphatidyltransferase synthesizes phosphatidylglycerophosphate (PGP). Sixth, phosphatidylglycerophosphatase and protein-tyrosine phosphatase dephosphorylates PGP to form phosphatidylglycerol (PG). Last, cardiolipin synthase catalyzes the synthesis of cardiolipin by transferring a phosphatidyl group from a second CDP-diacylglycerol to PG. It requires a divalent metal cation cofactor.

References:
PMID 3027100, PMID 3755721, PMID 3015943, PMID 1721057, PMID 16682971, PMID 16141072